Pathway: Microbial metabolism in diverse environments - Metamycoplasma salivarium
KEGG pathway msai01120
Organism: Metamycoplasma salivarium (Prokaryotes > Bacteria > Mycoplasmatota > Metamycoplasma)
Genes are placed on KEGG's reference pathway by orthology. The organism may not use every step.
Class: Pathway map

Reductive pentose phosphate cycle (Calvin cycle) (module M00165, partly present)
Step 1: CO2 + D-Ribulose 1,5-bisphosphate <=> 3-Phospho-D-glycerate. Reaction R00024. No gene is listed for this step.
Step 2: 3-Phospho-D-glycerate <=> 3-Phospho-D-glyceroyl phosphate. ATP + 3-Phospho-D-glycerate <=> ADP + 3-Phospho-D-glyceroyl phosphate (R01512, EC 2.7.2.3). Catalysed by phosphoglycerate kinase: pgk_2 (NCTC10113_01156).
Step 3: 3-Phospho-D-glyceroyl phosphate <=> D-Glyceraldehyde 3-phosphate. D-Glyceraldehyde 3-phosphate + Orthophosphate + NAD+ <=> 3-Phospho-D-glyceroyl phosphate + NADH + H+ (R01061, EC 1.2.1.12). Catalysed by glyceraldehyde 3-phosphate dehydrogenase (phosphorylating): gap_2 (NCTC10113_01497).
Step 4: D-Glyceraldehyde 3-phosphate <=> Glycerone phosphate (R01015, EC 5.3.1.1). Catalysed by triosephosphate isomerase (TIM): tpiA_2 (NCTC10113_00977).
Step 5: D-Glyceraldehyde 3-phosphate + Glycerone phosphate <=> D-Fructose 1,6-bisphosphate. D-Fructose 1,6-bisphosphate <=> Glycerone phosphate + D-Glyceraldehyde 3-phosphate (R01068, EC 4.1.2.13). Catalysed by fructose-bisphosphate aldolase, class II: fba_2 (NCTC10113_01279).
Step 6: D-Fructose 1,6-bisphosphate <=> D-Fructose 6-phosphate. Reaction R00762. No gene is listed for this step.
Step 7: D-Fructose 6-phosphate + D-Glyceraldehyde 3-phosphate <=> D-Erythrose 4-phosphate + D-Xylulose 5-phosphate (R01067, EC 2.2.1.1). Catalysed by transketolase: tkt_2 (NCTC10113_01015).
Step 8: D-Erythrose 4-phosphate + Glycerone phosphate <=> Sedoheptulose 1,7-bisphosphate. Sedoheptulose 1,7-bisphosphate <=> Glycerone phosphate + D-Erythrose 4-phosphate (R01829, EC 4.1.2.13). Catalysed by fructose-bisphosphate aldolase, class II: fba_2.
Step 9: From the product of step 7: D-Erythrose 4-phosphate + D-Fructose 6-phosphate <=> Sedoheptulose 7-phosphate + D-Glyceraldehyde 3-phosphate. Reaction R08575. No gene is listed for this step.
Step 10: From the product of step 8: Sedoheptulose 1,7-bisphosphate <=> Sedoheptulose 7-phosphate. Reaction R01845. No gene is listed for this step.
Step 11: Sedoheptulose 7-phosphate + D-Glyceraldehyde 3-phosphate <=> D-Ribose 5-phosphate + D-Xylulose 5-phosphate (R01641, EC 2.2.1.1). Catalysed by transketolase: tkt_2.
Step 12: D-Ribose 5-phosphate <=> D-Ribulose 5-phosphate (R01056, EC 5.3.1.6). Catalysed by ribose 5-phosphate isomerase B: rpiB_2 (NCTC10113_01312).
Step 13: From the product of step 11: D-Xylulose 5-phosphate <=> D-Ribulose 5-phosphate. D-Ribulose 5-phosphate <=> D-Xylulose 5-phosphate (R01529, EC 5.1.3.1). Catalysed by ribulose-phosphate 3-epimerase: rpe_2 (NCTC10113_01393).
Step 14: D-Ribulose 5-phosphate <=> D-Ribulose 1,5-bisphosphate. Reaction R01523. No gene is listed for this step.

Pentose phosphate pathway (Pentose phosphate cycle) (module M00004, partly present)
Step 1: beta-D-Glucose 6-phosphate <=> D-Glucono-1,5-lactone 6-phosphate. Reaction R02736 or R10907. No gene is listed for this step.
Step 2: D-Glucono-1,5-lactone 6-phosphate <=> 6-Phospho-D-gluconate. Reaction R02035. No gene is listed for this step.
Step 3: 6-Phospho-D-gluconate <=> D-Ribulose 5-phosphate. Reaction R01528 or R10221. No gene is listed for this step.
Step 4: D-Ribulose 5-phosphate <=> D-Xylulose 5-phosphate. Reaction R01529 (rpe_2), as in step 13 of module M00165.
Step 5: From the product of step 3: D-Ribulose 5-phosphate <=> D-Ribose 5-phosphate. Reaction R01056 (rpiB_2), as in step 12 of module M00165.
Step 6: D-Ribose 5-phosphate + D-Xylulose 5-phosphate <=> Sedoheptulose 7-phosphate + D-Glyceraldehyde 3-phosphate. Reaction R01641 (tkt_2), as in step 11 of module M00165.
Step 7: Sedoheptulose 7-phosphate + D-Glyceraldehyde 3-phosphate <=> D-Erythrose 4-phosphate + D-Fructose 6-phosphate. Reaction R08575. No gene is listed for this step.
Step 8: D-Erythrose 4-phosphate + D-Xylulose 5-phosphate <=> D-Fructose 6-phosphate + D-Glyceraldehyde 3-phosphate. Reaction R01067 (tkt_2), as in step 7 of module M00165.
Step 9: D-Fructose 6-phosphate <=> alpha-D-Glucose 6-phosphate. alpha-D-Glucose 6-phosphate <=> D-Fructose 6-phosphate (R13199, EC 5.3.1.9). Catalysed by glucose-6-phosphate isomerase: pgi_2 (NCTC10113_01401).
Step 10: alpha-D-Glucose 6-phosphate <=> beta-D-Glucose 6-phosphate (R02739, EC 5.3.1.9). Catalysed by glucose-6-phosphate isomerase: pgi_2.

Further reactions
* Glycine <=> L-Serine. 5,10-Methylenetetrahydrofolate + Glycine + H2O <=> Tetrahydrofolate + L-Serine (R00945, EC 2.1.2.1). Catalysed by glycine hydroxymethyltransferase: glyA_2 (NCTC10113_01352).
* 2-Phospho-D-glycerate <=> Phosphoenolpyruvate. 2-Phospho-D-glycerate <=> Phosphoenolpyruvate + H2O (R00658, EC 4.2.1.11). Catalysed by enolase 1/2/3: eno_2 (NCTC10113_01201).
* Acetate <=> Acetyl phosphate. ATP + Acetate <=> ADP + Acetyl phosphate (R00315, EC 2.7.2.1). Catalysed by acetate kinase: ackA_2 (NCTC10113_01465).
* 10-Formyltetrahydrofolate <=> 5,10-Methenyltetrahydrofolate. 5,10-Methenyltetrahydrofolate + H2O <=> 10-Formyltetrahydrofolate + H+ (R01655, EC 3.5.4.9). Catalysed by methylenetetrahydrofolate dehydrogenase (NADP+) / methenyltetrahydrofolate cyclohydrolase: folD_2 (NCTC10113_01007).
* 5,10-Methenyltetrahydrofolate <=> 5,10-Methylenetetrahydrofolate. 5,10-Methylenetetrahydrofolate + NADP+ <=> 5,10-Methenyltetrahydrofolate + NADPH (R01220, EC 1.5.1.5). Catalysed by methylenetetrahydrofolate dehydrogenase (NADP+) / methenyltetrahydrofolate cyclohydrolase: folD_2.
* Pyruvate <=> Phosphoenolpyruvate. ATP + Pyruvate <=> ADP + Phosphoenolpyruvate (R00200, EC 2.7.1.40). Catalysed by pyruvate kinase: pyk_2 (NCTC10113_01237).
* D-Fructose 6-phosphate <=> D-Erythrose 4-phosphate. D-Fructose 6-phosphate + Orthophosphate <=> Acetyl phosphate + D-Erythrose 4-phosphate + H2O (R00761, EC 4.1.2.22). Catalysed by xylulose-5-phosphate/fructose-6-phosphate phosphoketolase: xpkA (NCTC10113_00938).
* D-Ribose 5-phosphate <=> 5-Phospho-alpha-D-ribose 1-diphosphate. ATP + D-Ribose 5-phosphate <=> AMP + 5-Phospho-alpha-D-ribose 1-diphosphate (R01049, EC 2.7.6.1). Catalysed by ribose-phosphate pyrophosphokinase: prs_2 (NCTC10113_01221).
* L-Serine <=> 5,10-Methylenetetrahydromethanopterin. L-Serine + 5,6,7,8-Tetrahydromethanopterin <=> 5,10-Methylenetetrahydromethanopterin + Glycine + H2O (R09099, EC 2.1.2.1). Catalysed by glycine hydroxymethyltransferase: glyA_2.
* 2-Phospho-D-glycerate <=> 3-Phospho-D-glycerate (R01518, EC 5.4.2.12). Catalysed by 2,3-bisphosphoglycerate-independent phosphoglycerate mutase: pgm_2 (NCTC10113_01223).
* alpha-D-Glucose 6-phosphate <=> beta-D-Fructose 6-phosphate (R02740, EC 5.3.1.9). Catalysed by glucose-6-phosphate isomerase: pgi_2.
* 3'-Phosphoadenylyl sulfate <=> Adenylyl sulfate. 3'-Phosphoadenylyl sulfate + H2O <=> Adenylyl sulfate + Orthophosphate (R00508, EC 3.1.3.7). Catalysed by bifunctional oligoribonuclease and PAP phosphatase NrnA: nrnA_3 (NCTC10113_01540).
* Carbamoyl phosphate <=> Ammonia + CO2. ATP + Ammonia + HCO3- <=> ADP + Carbamoyl phosphate + H2O (R00150, EC 2.7.2.2). Catalysed by carbamate kinase: arcC (NCTC10113_01254).
* D-Fructose 1-phosphate <=> Glycerone phosphate. D-Fructose 1-phosphate <=> Glycerone phosphate + D-Glyceraldehyde (R02568, EC 4.1.2.13). Catalysed by fructose-bisphosphate aldolase, class II: fba_2.
* (S)-Lactate <=> Pyruvate. (S)-Lactate + NAD+ <=> Pyruvate + NADH + H+ (R00703, EC 1.1.1.27). Catalysed by L-lactate dehydrogenase: ldh_2 (NCTC10113_01402).
* N-Succinyl-LL-2,6-diaminoheptanedioate <=> LL-2,6-Diaminoheptanedioate. N-Succinyl-LL-2,6-diaminoheptanedioate + H2O <=> Succinate + LL-2,6-Diaminoheptanedioate (R02734, EC 3.5.1.18). Catalysed by succinyl-diaminopimelate desuccinylase: NCTC10113_01209.
* D-Allose 6-phosphate <=> D-Allulose 6-phosphate (R09030, EC 5.3.1.6). Catalysed by ribose 5-phosphate isomerase B: rpiB_2.
